SRR9206371.asm1 (Gibbons-Lab/2021_microbiome_course_data): ATP-driven transport
Organism: an organism or community that the file does not name
10 reactions and 4 genes.
The model file names no subsystems; reactions are grouped by the subsystem or pathway that their identifiers have in BiGG, VMH, KEGG or MetaCyc, so a group may be only a fragment of its pathway.

1. L-arginine transport via ABC system, EC 3.6.3.21
   L-Arginine [extracellular space] + ATP [cytosol] + H2O [cytosol] -> ADP [cytosol] + L-Arginine [cytosol] + H+ [cytosol] + Phosphate [cytosol]
   Genes: k141_4_457 or k141_7_28
   Rhea 29879, 29880; MetaNetX MNXR95952

2. L-asparagine transport via ABC system
   L-Asparagine [extracellular space] + ATP [cytosol] + H2O [cytosol] -> ADP [cytosol] + L-Asparagine [cytosol] + H+ [cytosol] + Phosphate [cytosol]
   Genes: k141_4_457 or k141_7_28
   MetaNetX MNXR96065

3. Glycine transport via ABC system
   ATP [cytosol] + Glycine [extracellular space] + H2O [cytosol] -> ADP [cytosol] + Glycine [cytosol] + H+ [cytosol] + Phosphate [cytosol]
   Genes: k141_4_457 or k141_7_28
   MetaNetX MNXR100367

4. L-lysine transport via ABC system, EC 3.6.3.21
   ATP [cytosol] + H2O [cytosol] + L-Lysine [extracellular space] -> ADP [cytosol] + H+ [cytosol] + L-Lysine [cytosol] + Phosphate [cytosol]
   Genes: k141_4_457 or k141_7_28
   Rhea 29887, 29888; MetaNetX MNXR101265

5. NAabc
   ATP [cytosol] + H2O [cytosol] + Sodium [extracellular space] -> ADP [cytosol] + H+ [cytosol] + Sodium [cytosol] + Phosphate [cytosol]
   Genes: k141_4_389

6. PHEabc
   ATP [cytosol] + H2O [cytosol] + L-Phenylalanine [extracellular space] -> ADP [cytosol] + H+ [cytosol] + L-Phenylalanine [cytosol] + Phosphate [cytosol]
   Genes: k141_4_457 or k141_7_28

7. L-serine transport via ABC system
   ATP [cytosol] + H2O [cytosol] + L-Serine [extracellular space] -> ADP [cytosol] + H+ [cytosol] + Phosphate [cytosol] + L-Serine [cytosol]
   Genes: k141_4_457 or k141_7_28
   MetaNetX MNXR104351

8. L-threonine transport via ABC system
   ATP [cytosol] + H2O [cytosol] + L-Threonine [extracellular space] -> ADP [cytosol] + H+ [cytosol] + Phosphate [cytosol] + L-Threonine [cytosol]
   Genes: k141_25_19 or k141_4_457 or k141_7_28
   MetaNetX MNXR104849

9. TRPabc
   ATP [cytosol] + H2O [cytosol] + L-Tryptophan [extracellular space] -> ADP [cytosol] + H+ [cytosol] + Phosphate [cytosol] + L-Tryptophan [cytosol]
   Genes: k141_4_457 or k141_7_28

10. TYRabc
   ATP [cytosol] + H2O [cytosol] + L-Tyrosine [extracellular space] -> ADP [cytosol] + H+ [cytosol] + Phosphate [cytosol] + L-Tyrosine [cytosol]
   Genes: k141_4_457 or k141_7_28

Genes: k141_4_457, k141_7_28, k141_4_389, k141_25_19